AGORA2 Aeromonas veronii AMC35: Vitamin B2 metabolism
Organism: Aeromonas veronii AMC35
12 reactions and 20 genes.

- D-ribulose 5-phosphate(2-) -> 3,4-dihydroxy-2-butanone 4-phosphate + Formate + proton in the cytosol. 3,4-Dihydroxy-2-butanone-4-phosphate synthase (EC 4.1.99.12), encoded by 1073385.3."1274_6.peg or 1073385.3.3200_6".peg. MetaNetX MNXR26412.
- 4-(1-D-Ribitylamino)-5-aminouracil + 3,4-dihydroxy-2-butanone 4-phosphate -> 6,7-Dimethyl-8-(1-D-ribityl)lumazine + 2 Water + hydrogenphosphate in the cytosol. riboflavin synthase (EC 2.5.1.9), encoded by 1073385.3.1275_8.peg. MetaNetX MNXR82301.
- 2 6,7-Dimethyl-8-(1-D-ribityl)lumazine -> 4-(1-D-Ribitylamino)-5-aminouracil + Riboflavin in the cytosol. riboflavin synthase (EC 2.5.1.9), encoded by 1073385.3."1273_10.peg or 1073385.3.2714_10".peg. MetaNetX MNXR84099.
- ATP + Riboflavin -> ADP + FMN + proton in the cytosol. Riboflavin Kinase (EC 2.7.1.26), encoded by 1073385.3.1014_17_19.peg. KEGG R00549; MetaNetX MNXR103429.
- ATP + FMN + proton -> Flavin adenine dinucleotide oxidized + Diphosphate in the cytosol. FMN Adenylyltransferase (EC 2.7.7.2), encoded by 1073385.3.1014_17_19.peg. Rhea 17240; KEGG R00161; MetaNetX MNXR95501.
- 2,5-Diamino-6-(ribosylamino)-4-(3H)-pyrimidinone 5-phosphate + Water + proton -> 5-Amino-6-(5-phosphoribosylamino)uracil + Ammonium in the cytosol. diaminohydroxyphosphoribosylaminopryrimidine deaminase (25drapp) (EC 3.5.4.26), encoded by 1073385.3.1272_2_5.peg.
- 5-Amino-6-(5-phosphoribosylamino)uracil + proton + Nicotinamide adenine dinucleotide phosphate - reduced -> 5-Amino-6-(5-phosphoribitylamino)uracil + Nicotinamide adenine dinucleotide phosphate in the cytosol. 5-amino-6-(5-phosphoribosylamino)uracil reductase (EC 1.1.1.193), encoded by 1073385.3.1272_2_5.peg. MetaNetX MNXR745.
- 4 Fe2+ + 4 proton + O2 -> 4 Fe3+ + 2 Water in the cytosol. Ferroxidase (EC 1.16.3.1), encoded by HMPREF1170_RS19140 or HMPREF1170_RS16630. MetaNetX MNXR2250.
- GTP + 3 Water -> 2,5-Diamino-6-hydroxy-4-(5-phosphoribosylamino)-pyrimidine + Formate + 2 proton + Diphosphate in the cytosol. GTP cyclohydrolase II (EC 3.5.4.25), encoded by 1073385.3."1274_6.peg or 1073385.3.2125".peg. MetaNetX MNXR2835.
- 2,5-Diamino-6-hydroxy-4-(5-phosphoribosylamino)-pyrimidine + Water + proton -> 5-Amino-6-(5-phosphoribosylamino)uracil + Ammonium in the cytosol. diaminohydroxyphosphoribosylaminopyrimidine deaminase (EC 3.5.4.26), encoded by (HMPREF1170_RS06395 and HMPREF1170_RS06395) or (HMPREF1170_RS12990 or WP_005360769.1). MetaNetX MNXR82287.
- ATP + GTP -> AMP + Guanosine 3-diphosphate 5-triphosphate + proton in the cytosol. GTP diphosphokinase (EC 2.7.6.5), encoded by HMPREF1170_RS19115 or HMPREF1170_RS02120 or relA [WP_005335588.1]. MetaNetX MNXR69192.
- Water + NMN -> hydrogenphosphate + N-Ribosylnicotinamide in the cytosol. 5-Nucleotidase (dTMP) (EC 3.1.3.35, 3.1.3.5, 3.1.3.89), encoded by (HMPREF1170_RS06485 or HMPREF1170_RS17490 or HMPREF1170_RS13720) or HMPREF1170_RS04250. MetaNetX MNXR15016.

Genes: 1073385.3.1272_2_5.peg, 1073385.3."1274_6.peg, 1073385.3.3200_6".peg, HMPREF1170_RS06395, HMPREF1170_RS12990, WP_005360769.1, HMPREF1170_RS19140, HMPREF1170_RS16630, 1073385.3.1014_17_19.peg, 1073385.3.2125".peg, HMPREF1170_RS19115, HMPREF1170_RS02120, relA, HMPREF1170_RS06485, HMPREF1170_RS17490, HMPREF1170_RS13720, HMPREF1170_RS04250, 1073385.3.1275_8.peg, 1073385.3."1273_10.peg, 1073385.3.2714_10".peg